Chlorocyclohexane and chlorobenzene degradation in an organism or community that the file does not name
Subsystem of Model Exported from COBRA Toolbox (emilpaulitz/PCM), a genome-scale metabolic model of an organism or community that the file does not name. It holds 3 reactions and 3 genes.

reaction | equation | compartment | EC | gene rule | PMID
3,6-dichloro-cis-1,2-dihydroxycyclohexa-3,5-diene:NAD+ oxidoreductase | NAD+ + 3,6-Dichloro-cis-1,2-dihydroxycyclohexa-3,5-diene -> NADH + H+, proton + 3,6-Dichlorocatechol | chloroplast | 1.3.1.119 | lcl_NC_045138.2_prot_XP_031473053.1_1674 | -
2,4-dichlorophenol,NADPH:oxygen oxidoreductase(6-hydroxylating) | NADPH + O2, oxygen + H+, proton + 2,4-Dichlorophenol -> H2O, water + NADP+ + 3,5-Dichlorocatechol | chloroplast | 1.14.13.20 | Potri.008G178400 | -
4-carboxymethylenebut-2-en-4-olide lactonohydrolase | H2O, water + trans-4-Carboxymethylenebut-2-en-4-olide -> 2-Maleylacetate | chloroplast | 3.1.1.45 | Potri.008G201400 | -

Genes: lcl_NC_045138.2_prot_XP_031473053.1_1674, Potri.008G178400, Potri.008G201400